ABC transporters - Mycoplasmoides gallisepticum R(high)
KEGG pathway mgh02010
Organism: Mycoplasmoides gallisepticum R(high) (Prokaryotes > Bacteria > Mycoplasmatota > Mycoplasmoides)
Derived from the reference map by orthology, which does not show that the pathway is active here.
Class: Environmental Information Processing > Membrane transport

[Interactions and regulation (reference wiring, genes placed by orthology)]
- Orthophosphate is linked to the complex of pstB + pstC + pstS (relation type not given).
- Orthophosphoric monoester is linked to the complex of hatB + hatC + hatA (relation type not given).
- Spermidine/Putrescine is linked to the complex of potA + potB + potC + MGAH_0131 [potD] (relation type not given).
- Maltose/Maltodextrin is linked to ugpC/MGAH_1076 [msmX] (relation type not given).
- Galactose oligosaccharide/Cyclomaltodextrin/Maltodextrin is linked to ugpC/MGAH_1076 [msmX] (relation type not given).
- Melibiose/Raffinose/Isomaltotriose is linked to ugpC/MGAH_1076 [msmX] (relation type not given).
- Mannitol/D-Sorbitol is linked to ugpC/MGAH_1076 [msmX] (relation type not given).
- Sucrose/Maltose/alpha,alpha-Trehalose is linked to ugpC/MGAH_1076 [msmX] (relation type not given).
- Oligopeptide is linked to the complex of dppF + dppD + dppC/MGAH_0221a [oppC] + dppB + oppA_2 (relation type not given).
- Cellobiose is linked to ugpC/MGAH_1076 [msmX] (relation type not given).
- alpha-1,5-L-Arabinobiose/alpha-1,5-L-Arabinotriose/alpha-1,5-L-Arabinotetraose is linked to ugpC/MGAH_1076 [msmX] (relation type not given).
- Chitobiose is linked to ugpC/MGAH_1076 [msmX] (relation type not given).
- D-Glucose/D-Mannose is linked to ugpC/MGAH_1076 [msmX] (relation type not given).
- Adenosine/Inosine/Uridine is linked to the complex of MGAH_0398 [bmpA] + MGAH_0365 [nupC] + MGAH_0372 [nupA] + MGAH_0368 [nupB] (relation type not given).
- Biotin is linked to the complex of cbiQ + cbiO_2 + cbiO_1 (relation type not given).

[Genes]
- pstB (MGAH_0693): ABC-type phosphate transport system ATP-binding protein pstB [K02036; EC 7.3.2.1]
- pstC (MGAH_0689): phosphate transport system permease protein [K02037, K02038]
- pstS (MGAH_0687): phosphate transport system substrate-binding protein [K02040]
- hatB (MGAH_1018): ABC-type high affinity transport system ATPase HatB [K02041; EC 7.3.2.2]
- hatC (MGAH_1019): phosphonate transport system permease protein [K02042]
- hatA (MGAH_1017): phosphonate transport system substrate-binding protein [K02044]
- MGAH_0398: basic membrane protein A and related proteins [K07335]
- ugpC (MGAH_0677): multiple sugar transport system ATP-binding protein [K10112; EC 7.5.2.-]
- MGAH_1076: multiple sugar transport system ATP-binding protein [K10112; EC 7.5.2.-]
- dppF (MGAH_0218): oligopeptide transport system ATP-binding protein [K10823]
- dppF (MGAH_0230): oligopeptide transport system ATP-binding protein [K10823]
- MGAH_1138: multidrug/hemolysin transport system ATP-binding protein [K11050]
- MGAH_1140: multidrug/hemolysin transport system permease protein [K11051]
- MGAH_0131: spermidine/putrescine transport system substrate-binding protein [K11069]
- potC (MGAH_0132): spermidine/putrescine transport system permease protein [K11070]
- potB (MGAH_0134): spermidine/putrescine transport system permease protein [K11071]
- potA (MGAH_0135): ABC-type spermidine/putrescine import ATP-binding protein potA [K11072; EC 7.6.2.11]
- oppA_2 (MGAH_0237): oligopeptide transport system substrate-binding protein [K15580]
- dppB (MGAH_0224): oligopeptide transport system permease protein [K15581]
- dppB (MGAH_0235): oligopeptide transport system permease protein [K15581]
- MGAH_0221a: oligopeptide transport system permease protein [K15582]
- dppC (MGAH_0234): oligopeptide transport system permease protein [K15582]
- dppD (MGAH_0220): oligopeptide transport system ATP-binding protein [K15583]
- dppD (MGAH_0232): oligopeptide transport system ATP-binding protein [K15583]
- cbiQ (MGAH_0351): energy-coupling factor transport system permease protein [K16785]
- cbiO_2 (MGAH_0354): energy-coupling factor transport system ATP-binding protein [K16786; EC 7.-.-.-]
- cbiO_1 (MGAH_0353): energy-coupling factor transport system ATP-binding protein [K16787; EC 7.-.-.-]
- MGAH_1284: ATP-binding cassette, subfamily B, multidrug efflux pump [K18887]
- MGAH_1287: ATP-binding cassette, subfamily B, multidrug efflux pump [K18888]
- MGAH_0368: general nucleoside transport system permease protein [K23535]
- MGAH_0365: general nucleoside transport system permease protein [K23536]
- MGAH_0372: general nucleoside transport system ATP-binding protein [K23537]
